Lactobacillus brevis TMW 1.465 (Tjmoutinho/Lactobacillus): Transport (part 1 of 2)
Organism: Levilactobacillus brevis
105 reactions and 99 genes.
The model file names no subsystems; reactions are grouped by the subsystem or pathway that their identifiers have in BiGG, VMH, KEGG or MetaCyc, so a group may be only a fragment of its pathway.

reaction | equation | compartment | EC | gene rule | PMID
rxn10118_c: hydrogenase (ubiquinone-8: 2 protons) | 2 H+ [cytosol] + H2 [cytosol] + Ubiquinone-8 [cytosol] => 2 H+ [extracellular] + Ubiquinol-8 [cytosol] | several | 1.18.99.1 | 1580__SBML_DOT5SBML_DOT__peg_._871 | -
rxn05614_c: L-methionine R-oxide transport via ABC system | H2O [cytosol] + ATP [cytosol] + L-methionine R-oxide [extracellular] => ADP [cytosol] + Phosphate [cytosol] + H+ [cytosol] + L-methionine R-oxide [cytosol] | several | - | 1580__SBML_DOT5SBML_DOT__peg_._544 and 1580__SBML_DOT5SBML_DOT__peg_._547 | -
rxn10344_c: Lead (Pb+2) ABC transporter | H2O [cytosol] + ATP [cytosol] + Pb [cytosol] => ADP [cytosol] + Phosphate [cytosol] + H+ [cytosol] + Pb [extracellular] | several | - | 1580__SBML_DOT5SBML_DOT__peg_._1713 or 1580__SBML_DOT5SBML_DOT__peg_._1717 | -
rxn05582_c: glycine transport in/out via proton symport | Glycine [extracellular] + H+ [extracellular] <=> Glycine [cytosol] + H+ [cytosol] | several | 2.A.3.1.- | 1580__SBML_DOT5SBML_DOT__peg_._1033 or 1580__SBML_DOT5SBML_DOT__peg_._2298 | -
rxn05542_c: oligopeptide-transporting ATPase | H2O [cytosol] + ATP [cytosol] + L-alanylglycine [extracellular] => ADP [cytosol] + Phosphate [cytosol] + H+ [cytosol] + L-alanylglycine [cytosol] | several | 3.6.3.23, 3.A.1.5.- | (1580__SBML_DOT5SBML_DOT__peg_._1825 or 1580__SBML_DOT5SBML_DOT__peg_._744) or (1580__SBML_DOT5SBML_DOT__peg_._1827 or 1580__SBML_DOT5SBML_DOT__peg_._742) or (1580__SBML_DOT5SBML_DOT__peg_._1824 or 1580__SBML_DOT5SBML_DOT__peg_._743) or (1580__SBML_DOT5SBML_DOT__peg_._1828 or 1580__SBML_DOT5SBML_DOT__peg_._2082 or 1580__SBML_DOT5SBML_DOT__peg_._254 or 1580__SBML_DOT5SBML_DOT__peg_._290 or 1580__SBML_DOT5SBML_DOT__peg_._415 or 1580__SBML_DOT5SBML_DOT__peg_._542 or 1580__SBML_DOT5SBML_DOT__peg_._555 or 1580__SBML_DOT5SBML_DOT__peg_._738 or 1580__SBML_DOT5SBML_DOT__peg_._740 or 1580__SBML_DOT5SBML_DOT__peg_._890 or 1580__SBML_DOT5SBML_DOT__peg_._901 or 1580__SBML_DOT5SBML_DOT__peg_._904) | -
rxn05545_c: Dipeptide transport via ABC system (ala-thr) | H2O [cytosol] + ATP [cytosol] + ala-L-Thr-L [extracellular] => ADP [cytosol] + Phosphate [cytosol] + H+ [cytosol] + ala-L-Thr-L [cytosol] | several | 3.A.1.5.- | (1580__SBML_DOT5SBML_DOT__peg_._1825 or 1580__SBML_DOT5SBML_DOT__peg_._744) or (1580__SBML_DOT5SBML_DOT__peg_._1827 or 1580__SBML_DOT5SBML_DOT__peg_._742) or (1580__SBML_DOT5SBML_DOT__peg_._1824 or 1580__SBML_DOT5SBML_DOT__peg_._743) or (1580__SBML_DOT5SBML_DOT__peg_._1828 or 1580__SBML_DOT5SBML_DOT__peg_._2082 or 1580__SBML_DOT5SBML_DOT__peg_._254 or 1580__SBML_DOT5SBML_DOT__peg_._290 or 1580__SBML_DOT5SBML_DOT__peg_._415 or 1580__SBML_DOT5SBML_DOT__peg_._542 or 1580__SBML_DOT5SBML_DOT__peg_._555 or 1580__SBML_DOT5SBML_DOT__peg_._738 or 1580__SBML_DOT5SBML_DOT__peg_._740 or 1580__SBML_DOT5SBML_DOT__peg_._890 or 1580__SBML_DOT5SBML_DOT__peg_._901 or 1580__SBML_DOT5SBML_DOT__peg_._904) | -
rxn05541_c: Dipeptide transport via ABC system (ala-glu) | H2O [cytosol] + ATP [cytosol] + ala-L-glu-L [extracellular] => ADP [cytosol] + Phosphate [cytosol] + H+ [cytosol] + ala-L-glu-L [cytosol] | several | 3.A.1.5.- | (1580__SBML_DOT5SBML_DOT__peg_._1825 or 1580__SBML_DOT5SBML_DOT__peg_._744) or (1580__SBML_DOT5SBML_DOT__peg_._1827 or 1580__SBML_DOT5SBML_DOT__peg_._742) or (1580__SBML_DOT5SBML_DOT__peg_._1824 or 1580__SBML_DOT5SBML_DOT__peg_._743) or (1580__SBML_DOT5SBML_DOT__peg_._1828 or 1580__SBML_DOT5SBML_DOT__peg_._2082 or 1580__SBML_DOT5SBML_DOT__peg_._254 or 1580__SBML_DOT5SBML_DOT__peg_._290 or 1580__SBML_DOT5SBML_DOT__peg_._415 or 1580__SBML_DOT5SBML_DOT__peg_._542 or 1580__SBML_DOT5SBML_DOT__peg_._555 or 1580__SBML_DOT5SBML_DOT__peg_._738 or 1580__SBML_DOT5SBML_DOT__peg_._740 or 1580__SBML_DOT5SBML_DOT__peg_._890 or 1580__SBML_DOT5SBML_DOT__peg_._901 or 1580__SBML_DOT5SBML_DOT__peg_._904) | -
rxn05647_c: salicin transport via PEP:Pyr PTS | Phosphoenolpyruvate [cytosol] + Salicin [extracellular] <=> Pyruvate [cytosol] + Salicin-6P [cytosol] | several | - | 1580__SBML_DOT5SBML_DOT__peg_._1206 or 1580__SBML_DOT5SBML_DOT__peg_._2191 or 1580__SBML_DOT5SBML_DOT__peg_._991 | -
rxn05569_c: D-glucosamine transport via PEP:Pyr PTS | Phosphoenolpyruvate [cytosol] + GLUM [extracellular] <=> Pyruvate [cytosol] + D-Glucosamine phosphate [cytosol] | several | - | 1580__SBML_DOT5SBML_DOT__peg_._1206 or 1580__SBML_DOT5SBML_DOT__peg_._2191 or 1580__SBML_DOT5SBML_DOT__peg_._991 | -
rxn05560_c: D-fructose transport via PEP:Pyr PTS | Phosphoenolpyruvate [cytosol] + D-Fructose [extracellular] <=> Pyruvate [cytosol] + D-fructose-1-phosphate [cytosol] | several | - | 1580__SBML_DOT5SBML_DOT__peg_._1206 or 1580__SBML_DOT5SBML_DOT__peg_._2191 or 1580__SBML_DOT5SBML_DOT__peg_._991 | -
rxn05617_c: mannitol transport via PEP:Pyr PTS | Phosphoenolpyruvate [cytosol] + D-Mannitol [extracellular] <=> Pyruvate [cytosol] + D-mannitol-1-phosphate [cytosol] | several | - | 1580__SBML_DOT5SBML_DOT__peg_._1206 or 1580__SBML_DOT5SBML_DOT__peg_._2191 or 1580__SBML_DOT5SBML_DOT__peg_._991 | -
rxn05607_c: maltose transport via PEP:Pyr PTS | Phosphoenolpyruvate [cytosol] + Maltose [extracellular] <=> Pyruvate [cytosol] + maltose-6-phosphate [cytosol] | several | - | 1580__SBML_DOT5SBML_DOT__peg_._1206 or 1580__SBML_DOT5SBML_DOT__peg_._2191 or 1580__SBML_DOT5SBML_DOT__peg_._991 | -
rxn05655_c: sucrose transport via PEP:Pyr PTS | Phosphoenolpyruvate [cytosol] + Sucrose [extracellular] <=> Pyruvate [cytosol] + 6-Phosphosucrose [cytosol] | several | - | 1580__SBML_DOT5SBML_DOT__peg_._1206 or 1580__SBML_DOT5SBML_DOT__peg_._2191 or 1580__SBML_DOT5SBML_DOT__peg_._991 | -
rxn05567_c: Galactitol transport via PEP:Pyr PTS | Phosphoenolpyruvate [cytosol] + Dulcose [extracellular] <=> Pyruvate [cytosol] + Galactitol 1-phosphate [cytosol] | several | - | 1580__SBML_DOT5SBML_DOT__peg_._1206 or 1580__SBML_DOT5SBML_DOT__peg_._2191 or 1580__SBML_DOT5SBML_DOT__peg_._991 | -
rxn05485_c: N-Acetyl-D-glucosamine transport via PEP:Pyr PTS | Phosphoenolpyruvate [cytosol] + N-Acetyl-D-glucosamine [extracellular] <=> Pyruvate [cytosol] + N-Acetyl-D-glucosamine 6-phosphate [cytosol] | several | - | 1580__SBML_DOT5SBML_DOT__peg_._1206 or 1580__SBML_DOT5SBML_DOT__peg_._2191 or 1580__SBML_DOT5SBML_DOT__peg_._991 | -
rxn05501_c: arbutin transport via PEP:Pyr PTS | Phosphoenolpyruvate [cytosol] + Ursin [extracellular] <=> Pyruvate [cytosol] + Arbutin-6P [cytosol] | several | - | 1580__SBML_DOT5SBML_DOT__peg_._1206 or 1580__SBML_DOT5SBML_DOT__peg_._2191 or 1580__SBML_DOT5SBML_DOT__peg_._991 | -
rxn10184_c: D-sorbitol transport via PEP:Pyr PTS | Phosphoenolpyruvate [cytosol] + Sorbitol [extracellular] <=> Pyruvate [cytosol] + Sorbitol 6-phosphate [cytosol] | several | - | 1580__SBML_DOT5SBML_DOT__peg_._1206 or 1580__SBML_DOT5SBML_DOT__peg_._2191 or 1580__SBML_DOT5SBML_DOT__peg_._991 | -
rxn05610_c: D-mannose transport via PEP:Pyr PTS | Phosphoenolpyruvate [cytosol] + D-Mannose [extracellular] <=> Pyruvate [cytosol] + D-mannose-6-phosphate [cytosol] | several | - | 1580__SBML_DOT5SBML_DOT__peg_._1423 or ((1580__SBML_DOT5SBML_DOT__peg_._1206 or 1580__SBML_DOT5SBML_DOT__peg_._2191 or 1580__SBML_DOT5SBML_DOT__peg_._991) and 1580__SBML_DOT5SBML_DOT__peg_._1420 and 1580__SBML_DOT5SBML_DOT__peg_._1421 and 1580__SBML_DOT5SBML_DOT__peg_._1422) | -
rxn05226_c: D-glucose transport via PEP:Pyr PTS | D-Glucose [extracellular] + Phosphoenolpyruvate [cytosol] <=> Pyruvate [cytosol] + D-glucose-6-phosphate [cytosol] | several | - | 1580__SBML_DOT5SBML_DOT__peg_._1206 or 1580__SBML_DOT5SBML_DOT__peg_._2191 or 1580__SBML_DOT5SBML_DOT__peg_._991 | -
rxn02005_c: trehalose transport via PEP:Pyr PTS | Phosphoenolpyruvate [cytosol] + TRHL [extracellular] <=> Pyruvate [cytosol] + Trehalose 6-phosphate [cytosol] | several | - | 1580__SBML_DOT5SBML_DOT__peg_._1206 or 1580__SBML_DOT5SBML_DOT__peg_._2191 or 1580__SBML_DOT5SBML_DOT__peg_._991 | -
rxn05516_c: Cadmium-translocating P-type ATPase | H2O [cytosol] + ATP [cytosol] + Cd2+ [cytosol] => ADP [cytosol] + Phosphate [cytosol] + H+ [cytosol] + Cd2+ [extracellular] | several | 3.6.3.3, 3.6.3.46, 3.A.3.-.- | 1580__SBML_DOT5SBML_DOT__peg_._1713 or 1580__SBML_DOT5SBML_DOT__peg_._1717 | -
rxn05319_c: H2Ot5 | H2O [cytosol] => H2O [extracellular] | several | - | - | -
rxn05578_c: glycerol-3-phosphate transport in via proton symport | H+ [extracellular] + Glycerol-3-phosphate [extracellular] <=> H+ [cytosol] + Glycerol-3-phosphate [cytosol] | several | - | 1580__SBML_DOT5SBML_DOT__peg_._1920 or 1580__SBML_DOT5SBML_DOT__peg_._1921 | -
rxn05500_c: L-arabinose transport via proton symport | H+ [extracellular] + L-Arabinose [extracellular] <=> H+ [cytosol] + L-Arabinose [cytosol] | several | - | 1580__SBML_DOT5SBML_DOT__peg_._771 | -
rxn05539_c: oligopeptide-transporting ATPase | H2O [cytosol] + ATP [cytosol] + Cys-Gly [extracellular] => ADP [cytosol] + Phosphate [cytosol] + H+ [cytosol] + Cys-Gly [cytosol] | several | 3.6.3.23, 3.A.1.5.- | (1580__SBML_DOT5SBML_DOT__peg_._1825 or 1580__SBML_DOT5SBML_DOT__peg_._744) or (1580__SBML_DOT5SBML_DOT__peg_._1827 or 1580__SBML_DOT5SBML_DOT__peg_._742) or (1580__SBML_DOT5SBML_DOT__peg_._1824 or 1580__SBML_DOT5SBML_DOT__peg_._743) or (1580__SBML_DOT5SBML_DOT__peg_._1828 or 1580__SBML_DOT5SBML_DOT__peg_._2082 or 1580__SBML_DOT5SBML_DOT__peg_._254 or 1580__SBML_DOT5SBML_DOT__peg_._290 or 1580__SBML_DOT5SBML_DOT__peg_._415 or 1580__SBML_DOT5SBML_DOT__peg_._542 or 1580__SBML_DOT5SBML_DOT__peg_._555 or 1580__SBML_DOT5SBML_DOT__peg_._738 or 1580__SBML_DOT5SBML_DOT__peg_._740 or 1580__SBML_DOT5SBML_DOT__peg_._890 or 1580__SBML_DOT5SBML_DOT__peg_._901 or 1580__SBML_DOT5SBML_DOT__peg_._904) | -
rxn05571_c: D-gluconate transport via proton symport, reversible | H+ [extracellular] + GLCN [extracellular] <=> H+ [cytosol] + GLCN [cytosol] | several | - | 1580__SBML_DOT5SBML_DOT__peg_._955 or 1580__SBML_DOT5SBML_DOT__peg_._956 or 1580__SBML_DOT5SBML_DOT__peg_._965 | -
rxn05466_c: Ammonia transport via diffusion | NH3 [extracellular] <=> NH3 [cytosol] | several | - | 1580__SBML_DOT5SBML_DOT__peg_._60 | -
rxn10131_c: arginine/ornithine antiporter | L-Arginine [extracellular] + Ornithine [cytosol] <=> L-Arginine [cytosol] + Ornithine [extracellular] | several | - | 1580__SBML_DOT5SBML_DOT__peg_._467 or 1580__SBML_DOT5SBML_DOT__peg_._471 or 1580__SBML_DOT5SBML_DOT__peg_._757 | -
rxn05174_c: nickel transport via ABC system | H2O [cytosol] + ATP [cytosol] + Ni2+ [extracellular] => ADP [cytosol] + Phosphate [cytosol] + H+ [cytosol] + Ni2+ [cytosol] | several | 3.6.3.24, 7.2.2.i | 1580__SBML_DOT5SBML_DOT__peg_._645 | -
rxn10181_c: NMN permease | Nicotinamide ribonucleotide [extracellular] <=> Nicotinamide ribonucleotide [cytosol] | several | - | 1580__SBML_DOT5SBML_DOT__peg_._1027 | -
rxn05535_c: oligopeptide-transporting ATPase | H2O [cytosol] + ATP [cytosol] + Gly-Met [extracellular] => ADP [cytosol] + Phosphate [cytosol] + H+ [cytosol] + Gly-Met [cytosol] | several | 3.6.3.23, 3.A.1.5.- | (1580__SBML_DOT5SBML_DOT__peg_._1825 or 1580__SBML_DOT5SBML_DOT__peg_._744) or (1580__SBML_DOT5SBML_DOT__peg_._1827 or 1580__SBML_DOT5SBML_DOT__peg_._742) or (1580__SBML_DOT5SBML_DOT__peg_._1824 or 1580__SBML_DOT5SBML_DOT__peg_._743) or (1580__SBML_DOT5SBML_DOT__peg_._1828 or 1580__SBML_DOT5SBML_DOT__peg_._2082 or 1580__SBML_DOT5SBML_DOT__peg_._254 or 1580__SBML_DOT5SBML_DOT__peg_._290 or 1580__SBML_DOT5SBML_DOT__peg_._415 or 1580__SBML_DOT5SBML_DOT__peg_._542 or 1580__SBML_DOT5SBML_DOT__peg_._555 or 1580__SBML_DOT5SBML_DOT__peg_._738 or 1580__SBML_DOT5SBML_DOT__peg_._740 or 1580__SBML_DOT5SBML_DOT__peg_._890 or 1580__SBML_DOT5SBML_DOT__peg_._901 or 1580__SBML_DOT5SBML_DOT__peg_._904) | -
rxn05145_c: phosphate-transporting ATPase | H2O [cytosol] + ATP [cytosol] + Phosphate [extracellular] <=> ADP [cytosol] + 2 Phosphate [cytosol] + H+ [cytosol] | several | 3.6.3.27, 3.A.1.7.-, 7.3.2.1 | (1580__SBML_DOT5SBML_DOT__peg_._1516 or 1580__SBML_DOT5SBML_DOT__peg_._635) and (1580__SBML_DOT5SBML_DOT__peg_._1517 or 1580__SBML_DOT5SBML_DOT__peg_._636) and (1580__SBML_DOT5SBML_DOT__peg_._1518 or 1580__SBML_DOT5SBML_DOT__peg_._637) and (1580__SBML_DOT5SBML_DOT__peg_._1519 or 1580__SBML_DOT5SBML_DOT__peg_._1520 or 1580__SBML_DOT5SBML_DOT__peg_._1521 or 1580__SBML_DOT5SBML_DOT__peg_._638) | -
rxn05219_c: nonpolar-amino-acid-transporting ATPase | H2O [cytosol] + ATP [cytosol] + L-Methionine [extracellular] => ADP [cytosol] + Phosphate [cytosol] + L-Methionine [cytosol] + H+ [cytosol] | several | 3.6.3.22 | 1580__SBML_DOT5SBML_DOT__peg_._544 and 1580__SBML_DOT5SBML_DOT__peg_._547 | -
rxn10113_c: cytochrome oxidase bo3 (ubiquinol-8: 2.5 protons) | 0.5 O2 [cytosol] + 2.5 H+ [cytosol] + Ubiquinol-8 [cytosol] => H2O [cytosol] + 2.5 H+ [extracellular] + Ubiquinone-8 [cytosol] | several | - | 1580__SBML_DOT5SBML_DOT__peg_._871 and 1580__SBML_DOT5SBML_DOT__peg_._872 | -
rxn05184_c: Choline ABC transport | H2O [cytosol] + ATP [cytosol] + Choline sulfate [extracellular] => ADP [cytosol] + Phosphate [cytosol] + H+ [cytosol] + Choline sulfate [cytosol] | several | - | 1580__SBML_DOT5SBML_DOT__peg_._1691 | -
rxn05150_c: zinc transport via ABC system | H2O [cytosol] + ATP [cytosol] + Zn2+ [extracellular] => ADP [cytosol] + Phosphate [cytosol] + Zn2+ [cytosol] + H+ [cytosol] | several | 3.A.1.15.-, 7.2.2.s | 1580__SBML_DOT5SBML_DOT__peg_._1963 | -
rxn05159_c: choline transport via ABC system | H2O [cytosol] + ATP [cytosol] + Choline [extracellular] => ADP [cytosol] + Phosphate [cytosol] + H+ [cytosol] + Choline [cytosol] | several | - | 1580__SBML_DOT5SBML_DOT__peg_._1691 | -
rxn05533_c: oligopeptide-transporting ATPase | H2O [cytosol] + ATP [cytosol] + ala-L-asp-L [extracellular] => ADP [cytosol] + Phosphate [cytosol] + H+ [cytosol] + ala-L-asp-L [cytosol] | several | 3.6.3.23, 3.A.1.5.- | (1580__SBML_DOT5SBML_DOT__peg_._1825 or 1580__SBML_DOT5SBML_DOT__peg_._744) or (1580__SBML_DOT5SBML_DOT__peg_._1827 or 1580__SBML_DOT5SBML_DOT__peg_._742) or (1580__SBML_DOT5SBML_DOT__peg_._1824 or 1580__SBML_DOT5SBML_DOT__peg_._743) or (1580__SBML_DOT5SBML_DOT__peg_._1828 or 1580__SBML_DOT5SBML_DOT__peg_._2082 or 1580__SBML_DOT5SBML_DOT__peg_._254 or 1580__SBML_DOT5SBML_DOT__peg_._290 or 1580__SBML_DOT5SBML_DOT__peg_._415 or 1580__SBML_DOT5SBML_DOT__peg_._542 or 1580__SBML_DOT5SBML_DOT__peg_._555 or 1580__SBML_DOT5SBML_DOT__peg_._738 or 1580__SBML_DOT5SBML_DOT__peg_._740 or 1580__SBML_DOT5SBML_DOT__peg_._890 or 1580__SBML_DOT5SBML_DOT__peg_._901 or 1580__SBML_DOT5SBML_DOT__peg_._904) | -
rxn05681_c: 2-dehydro-3-deoxy-D-gluconate transport via proton symport, reversible | H+ [extracellular] + 2-keto-3-deoxygluconate [extracellular] <=> H+ [cytosol] + 2-keto-3-deoxygluconate [cytosol] | several | - | 1580__SBML_DOT5SBML_DOT__peg_._1654 | -
rxn12850_c: Gly-Phe ABC transporters | H2O [cytosol] + ATP [cytosol] + Gly-Phe [extracellular] => ADP [cytosol] + Phosphate [cytosol] + H+ [cytosol] + Gly-Phe [cytosol] | several | 3.A.1.5.- | (1580__SBML_DOT5SBML_DOT__peg_._1825 or 1580__SBML_DOT5SBML_DOT__peg_._744) or (1580__SBML_DOT5SBML_DOT__peg_._1827 or 1580__SBML_DOT5SBML_DOT__peg_._742) or (1580__SBML_DOT5SBML_DOT__peg_._1824 or 1580__SBML_DOT5SBML_DOT__peg_._743) or (1580__SBML_DOT5SBML_DOT__peg_._1828 or 1580__SBML_DOT5SBML_DOT__peg_._2082 or 1580__SBML_DOT5SBML_DOT__peg_._254 or 1580__SBML_DOT5SBML_DOT__peg_._290 or 1580__SBML_DOT5SBML_DOT__peg_._415 or 1580__SBML_DOT5SBML_DOT__peg_._542 or 1580__SBML_DOT5SBML_DOT__peg_._555 or 1580__SBML_DOT5SBML_DOT__peg_._738 or 1580__SBML_DOT5SBML_DOT__peg_._740 or 1580__SBML_DOT5SBML_DOT__peg_._890 or 1580__SBML_DOT5SBML_DOT__peg_._901 or 1580__SBML_DOT5SBML_DOT__peg_._904) | -
rxn05649_c: D-serine transport via proton symport | H+ [extracellular] + D-Serine [extracellular] <=> H+ [cytosol] + D-Serine [cytosol] | several | 2.A.3.1.- | 1580__SBML_DOT5SBML_DOT__peg_._1033 or 1580__SBML_DOT5SBML_DOT__peg_._2298 | -
rxn10136_c: 4-aminobutyrate/glutamate antiport | L-Glutamate [extracellular] + GABA [cytosol] <=> L-Glutamate [cytosol] + GABA [extracellular] | several | - | 1580__SBML_DOT5SBML_DOT__peg_._230 | -
rxn05297_c: GLUt2 | L-Glutamate [extracellular] + H+ [extracellular] <=> L-Glutamate [cytosol] + H+ [cytosol] | several | - | 1580__SBML_DOT5SBML_DOT__peg_._2212 | -
rxn05307_c: SERt2 | L-Serine [extracellular] + H+ [extracellular] <=> L-Serine [cytosol] + H+ [cytosol] | several | 2.A.42.-.- | 1580__SBML_DOT5SBML_DOT__peg_._1033 or 1580__SBML_DOT5SBML_DOT__peg_._2298 | -
rxn05671_c: D-xylose transport in via proton symport | H+ [extracellular] + Xylose [extracellular] <=> H+ [cytosol] + Xylose [cytosol] | several | - | 1580__SBML_DOT5SBML_DOT__peg_._771 or (1580__SBML_DOT5SBML_DOT__peg_._1087 or 1580__SBML_DOT5SBML_DOT__peg_._1088 or 1580__SBML_DOT5SBML_DOT__peg_._1700 or 1580__SBML_DOT5SBML_DOT__peg_._1975 or 1580__SBML_DOT5SBML_DOT__peg_._292) or (1580__SBML_DOT5SBML_DOT__peg_._1816 or 1580__SBML_DOT5SBML_DOT__peg_._262) | -
rxn05183_c: D-methionine transport via ABC system | H2O [cytosol] + ATP [cytosol] + D-Methionine [extracellular] => ADP [cytosol] + Phosphate [cytosol] + H+ [cytosol] + D-Methionine [cytosol] | several | 7.4.2.j | 1580__SBML_DOT5SBML_DOT__peg_._544 and 1580__SBML_DOT5SBML_DOT__peg_._547 | -
rxn05217_c: Aspartate-H+ symport | L-Aspartate [extracellular] + H+ [extracellular] <=> L-Aspartate [cytosol] + H+ [cytosol] | several | - | 1580__SBML_DOT5SBML_DOT__peg_._2212 | -
rxn05193_c: Butyro-betaine ABC transport | H2O [cytosol] + ATP [cytosol] + Butyro-betaine [extracellular] => ADP [cytosol] + Phosphate [cytosol] + H+ [cytosol] + Butyro-betaine [cytosol] | several | - | (1580__SBML_DOT5SBML_DOT__peg_._1728 or 1580__SBML_DOT5SBML_DOT__peg_._1729) and 1580__SBML_DOT5SBML_DOT__peg_._1727 and 1580__SBML_DOT5SBML_DOT__peg_._1727 | -
rxn12848_c: Gly-Cys ABC transporters | H2O [cytosol] + ATP [cytosol] + Gly-Cys [extracellular] => ADP [cytosol] + Phosphate [cytosol] + H+ [cytosol] + Gly-Cys [cytosol] | several | 3.A.1.5.- | (1580__SBML_DOT5SBML_DOT__peg_._1825 or 1580__SBML_DOT5SBML_DOT__peg_._744) or (1580__SBML_DOT5SBML_DOT__peg_._1827 or 1580__SBML_DOT5SBML_DOT__peg_._742) or (1580__SBML_DOT5SBML_DOT__peg_._1824 or 1580__SBML_DOT5SBML_DOT__peg_._743) or (1580__SBML_DOT5SBML_DOT__peg_._1828 or 1580__SBML_DOT5SBML_DOT__peg_._2082 or 1580__SBML_DOT5SBML_DOT__peg_._254 or 1580__SBML_DOT5SBML_DOT__peg_._290 or 1580__SBML_DOT5SBML_DOT__peg_._415 or 1580__SBML_DOT5SBML_DOT__peg_._542 or 1580__SBML_DOT5SBML_DOT__peg_._555 or 1580__SBML_DOT5SBML_DOT__peg_._738 or 1580__SBML_DOT5SBML_DOT__peg_._740 or 1580__SBML_DOT5SBML_DOT__peg_._890 or 1580__SBML_DOT5SBML_DOT__peg_._901 or 1580__SBML_DOT5SBML_DOT__peg_._904) | -
rxn05202_c: Xanthine ion-coupled transport | H+ [extracellular] + XAN [extracellular] <=> H+ [cytosol] + XAN [cytosol] | several | 2.A.40.-.- | 1580__SBML_DOT5SBML_DOT__peg_._1023 or 1580__SBML_DOT5SBML_DOT__peg_._1025 or 1580__SBML_DOT5SBML_DOT__peg_._659 | -
rxn05547_c: oligopeptide-transporting ATPase | H2O [cytosol] + ATP [cytosol] + Gly-Gln [extracellular] => ADP [cytosol] + Phosphate [cytosol] + H+ [cytosol] + Gly-Gln [cytosol] | several | 3.6.3.23, 3.A.1.5.- | (1580__SBML_DOT5SBML_DOT__peg_._1825 or 1580__SBML_DOT5SBML_DOT__peg_._744) or (1580__SBML_DOT5SBML_DOT__peg_._1827 or 1580__SBML_DOT5SBML_DOT__peg_._742) or (1580__SBML_DOT5SBML_DOT__peg_._1824 or 1580__SBML_DOT5SBML_DOT__peg_._743) or (1580__SBML_DOT5SBML_DOT__peg_._1828 or 1580__SBML_DOT5SBML_DOT__peg_._2082 or 1580__SBML_DOT5SBML_DOT__peg_._254 or 1580__SBML_DOT5SBML_DOT__peg_._290 or 1580__SBML_DOT5SBML_DOT__peg_._415 or 1580__SBML_DOT5SBML_DOT__peg_._542 or 1580__SBML_DOT5SBML_DOT__peg_._555 or 1580__SBML_DOT5SBML_DOT__peg_._738 or 1580__SBML_DOT5SBML_DOT__peg_._740 or 1580__SBML_DOT5SBML_DOT__peg_._890 or 1580__SBML_DOT5SBML_DOT__peg_._901 or 1580__SBML_DOT5SBML_DOT__peg_._904) | -